ppGpp biosynthesis in an organism or community that the file does not name
Subsystem of CC (cumbof/muODE), a genome-scale metabolic model of an organism or community that the file does not name. It holds 16 reactions and 3 genes.

reaction | equation | compartment | EC | gene rule | PMID
ATP:2'-deoxy-5-hydroxymethylcytidine-5'-diphosphate phosphotransferase | ATP + 2'-Deoxy-5-hydroxymethylcytidine-5'-diphosphate ⇌ ADP + 2'-Deoxy-5-hydroxymethylcytidine-5'-triphosphate | cytosol | 2.7.4.6 | CP102277_1_511 | -
ATP:UDP phosphotransferase | ATP + UDP ⇌ ADP + UTP | cytosol | 2.7.4.6 | CP102277_1_511 | -
ATP:GDP phosphotransferase | ATP + GDP ⇌ ADP + GTP | cytosol | 2.7.4.6 | CP102277_1_511 | -
ATP:nucleoside-diphosphate phosphotransferase | ATP + NDP ⇌ ADP + NTP | cytosol | 2.7.4.6 | CP102277_1_511 | -
ATP:GTP 3'-diphosphotransferase | ATP + GTP → 2 H+ + AMP + Guanosine 5'-triphosphate,3'-diphosphate | cytosol | 2.7.6.5 | CP102277_1_1030 or CP102277_1_2328 | -
Guanosine 3'-diphosphate 5'-triphosphate 5'-phosphohydrolase | H2O + Guanosine 5'-triphosphate,3'-diphosphate → Phosphate + H+ + Guanosine 3',5'-bis(diphosphate) | cytosol | 3.6.1.40 | - | -
guanosine-3',5'-bis(diphosphate) 3'-diphosphohydrolase | H2O + Guanosine 3',5'-bis(diphosphate) → PPi + GDP | cytosol | 3.1.7.2 | CP102277_1_1030 | -
ATP:CDP phosphotransferase | ATP + CDP ⇌ ADP + CTP | cytosol | 2.7.4.6 | CP102277_1_511 | -
ATP:IDP phosphotransferase | ATP + IDP ⇌ ADP + ITP | cytosol | 2.7.4.6 | CP102277_1_511 | -
ATP:dADP phosphotransferase | ATP + dADP ⇌ ADP + dATP | cytosol | 2.7.4.6 | CP102277_1_511 | -
ATP:dGDP phosphotransferase | ATP + dGDP ⇌ ADP + dGTP | cytosol | 2.7.4.6 | CP102277_1_511 | -
ATP:dTDP phosphotransferase | ATP + dTDP ⇌ ADP + TTP | cytosol | 2.7.4.6 | CP102277_1_511 | -
ATP:dCDP phosphotransferase | ATP + dCDP ⇌ ADP + dCTP | cytosol | 2.7.4.6 | CP102277_1_511 | -
ATP:dUDP phosphotransferase | ATP + dUDP ⇌ ADP + dUTP | cytosol | 2.7.4.6 | CP102277_1_511 | -
ATP:dIDP phosphotransferase | ATP + dIDP ⇌ ADP + dITP | cytosol | 2.7.4.6 | CP102277_1_511 | -
GDP diphosphokinase | ATP + GDP → 2 H+ + AMP + Guanosine 3',5'-bis(diphosphate) | cytosol | 2.7.6.5 | CP102277_1_1030 or CP102277_1_2328 | -